Shewanella_sp__S8_bc8__testmultiplegenomes_RAST_fbamodel_SEED_model (TheMEMOLab/SalmonMicrobialGenomeAtlas_SMGA): Folate biosynthesis
Organism: Shewanella sp. S8
14 reactions and 14 genes.
The model file names no subsystems; reactions are grouped by the subsystem or pathway that their identifiers have in BiGG, VMH, KEGG or MetaCyc, so a group may be only a fragment of its pathway.

reaction | equation | compartment | EC | gene rule | PMID
5 6 7 8 tetrahydrobiopterin NAD plus oxidoreductase | NADH + H+ + Dihydrobiopterin <-> NAD + Tetrahydrobiopterin | cytosol_0 | 1.5.1.34, 1.6.99.7 | Shewanella_sp._S8_bc8__testmultiplegenomes.RAST.CDS.1778 | -
5 6 7 8 tetrahydrobiopterin NADP plus oxidoreductase | NADPH + H+ + Dihydrobiopterin <-> NADP + Tetrahydrobiopterin | cytosol_0 | 1.5.1.34 | Shewanella_sp._S8_bc8__testmultiplegenomes.RAST.CDS.1778 | -
chorismate:L-glutamine aminotransferase | L-Glutamine + Chorismate <-> L-Glutamate + ADC | cytosol_0 | 2.6.1.85 | Shewanella_sp._S8_bc8__testmultiplegenomes.RAST.CDS.1554 or Shewanella_sp._S8_bc8__testmultiplegenomes.RAST.CDS.3403 | -
7,8-dihydropteroate:L-glutamate ligase (ADP-forming) | ATP + L-Glutamate + Dihydropteroate -> ADP + Phosphate + H+ + Dihydrofolate | cytosol_0 | 6.3.2.12, 6.3.2.17 | Shewanella_sp._S8_bc8__testmultiplegenomes.RAST.CDS.2540 and Shewanella_sp._S8_bc8__testmultiplegenomes.RAST.CDS.2540 | -
4-amino-4-deoxychorismate pyruvate-lyase | ADC -> Pyruvate + H+ + ABEE | cytosol_0 | 4.1.3.38 | Shewanella_sp._S8_bc8__testmultiplegenomes.RAST.CDS.2878 | -
2 amino 4 hydroxy 6 hydroxymethyl 7 8 dihydropteridine diphosphate 4 aminobenzoate 2 amino 4 hydroxydihydropteridine 6 methenyltransferase | ABEE + 2-Amino-4-hydroxy-6-hydroxymethyl-7-8-dihydropteridinediphosphate -> PPi + H+ + Dihydropteroate | cytosol_0 | 2.5.1.15 | Shewanella_sp._S8_bc8__testmultiplegenomes.RAST.CDS.2007 or (Shewanella_sp._S8_bc8__testmultiplegenomes.RAST.CDS.4542 or Shewanella_sp._S8_bc8__testmultiplegenomes.RAST.CDS.4142) | -
2 amino 4 hydroxy 6 hydroxymethyl 7 8 dihydropteridine 4 aminobenzoate 2 amino 4 hydroxydihydropteridine 6 methenyltransferase | ABEE + 6-hydroxymethyl dihydropterin <-> H2O + Dihydropteroate | cytosol_0 | 2.5.1.15 | Shewanella_sp._S8_bc8__testmultiplegenomes.RAST.CDS.2007 or (Shewanella_sp._S8_bc8__testmultiplegenomes.RAST.CDS.4142 or Shewanella_sp._S8_bc8__testmultiplegenomes.RAST.CDS.4542) | -
GTP 8 9 hydrolase | H2O + GTP -> Formamidopyrimidine nucleoside triphosphate | cytosol_0 | 3.5.4.16 | Shewanella_sp._S8_bc8__testmultiplegenomes.RAST.CDS.431 | -
formamidopyrimidine nucleoside triphosphate amidohydrolase | H2O + Formamidopyrimidine nucleoside triphosphate <-> Formate + H+ + 2,5-Diaminopyrimidine nucleoside triphosphate | cytosol_0 | 3.5.4.16 | Shewanella_sp._S8_bc8__testmultiplegenomes.RAST.CDS.431 | -
2 5 Diaminopyrimidine nucleoside triphosphate mutase | 2,5-Diaminopyrimidine nucleoside triphosphate <-> 2,5-Diamino-6-(5'-triphosphoryl-3',4'-trihydroxy-2'-oxopentyl)- amino-4-oxopyrimidine | cytosol_0 | 3.5.4.16 | Shewanella_sp._S8_bc8__testmultiplegenomes.RAST.CDS.431 | -
2 Amino 4 hydroxy 6 erythro 1 2 3 trihydroxypropyl dihydropteridine triphosphate hydrolase | 2,5-Diamino-6-(5'-triphosphoryl-3',4'-trihydroxy-2'-oxopentyl)- amino-4-oxopyrimidine -> H2O + 7,8-Dihydroneopterin 3'-triphosphate | cytosol_0 | 3.5.4.16 | Shewanella_sp._S8_bc8__testmultiplegenomes.RAST.CDS.2872 or Shewanella_sp._S8_bc8__testmultiplegenomes.RAST.CDS.431 | -
2 Amino 4 hydroxy 6 erythro 1 2 3 trihydroxypropyl dihydropteridine triphosphate phosphohydrolase alkaline optimum | 3 H2O + 7,8-Dihydroneopterin 3'-triphosphate -> 3 Phosphate + 3 H+ + Dihydroneopterin | cytosol_0 | 3.1.3.1 | (Shewanella_sp._S8_bc8__testmultiplegenomes.RAST.CDS.24 or Shewanella_sp._S8_bc8__testmultiplegenomes.RAST.CDS.2980) or Shewanella_sp._S8_bc8__testmultiplegenomes.RAST.CDS.1667 | -
2 amino 4 hydroxy 6 D erythro 1 2 3 trihydroxypropyl 7 8 dihydropteridine glycolaldehyde lyase | Dihydroneopterin <-> Glycolaldehyde + 6-hydroxymethyl dihydropterin | cytosol_0 | 4.1.2.25 | Shewanella_sp._S8_bc8__testmultiplegenomes.RAST.CDS.4143 | -
ATP 2 amino 4 hydroxy 6 hydroxymethyl 7 8 dihydropteridine 6 pyrophosphotransferase | ATP + 6-hydroxymethyl dihydropterin -> AMP + H+ + 2-Amino-4-hydroxy-6-hydroxymethyl-7-8-dihydropteridinediphosphate | cytosol_0 | 2.7.6.3 | Shewanella_sp._S8_bc8__testmultiplegenomes.RAST.CDS.4542 or Shewanella_sp._S8_bc8__testmultiplegenomes.RAST.CDS.4142 | -

Genes: Shewanella_sp._S8_bc8__testmultiplegenomes.RAST.CDS.2007, Shewanella_sp._S8_bc8__testmultiplegenomes.RAST.CDS.4542, Shewanella_sp._S8_bc8__testmultiplegenomes.RAST.CDS.4142, Shewanella_sp._S8_bc8__testmultiplegenomes.RAST.CDS.4143, Shewanella_sp._S8_bc8__testmultiplegenomes.RAST.CDS.2872, Shewanella_sp._S8_bc8__testmultiplegenomes.RAST.CDS.431, Shewanella_sp._S8_bc8__testmultiplegenomes.RAST.CDS.24, Shewanella_sp._S8_bc8__testmultiplegenomes.RAST.CDS.2980, Shewanella_sp._S8_bc8__testmultiplegenomes.RAST.CDS.1667, Shewanella_sp._S8_bc8__testmultiplegenomes.RAST.CDS.1778, Shewanella_sp._S8_bc8__testmultiplegenomes.RAST.CDS.2878, Shewanella_sp._S8_bc8__testmultiplegenomes.RAST.CDS.1554, Shewanella_sp._S8_bc8__testmultiplegenomes.RAST.CDS.3403, Shewanella_sp._S8_bc8__testmultiplegenomes.RAST.CDS.2540